12842 (SBRG/Pseudomonas_putida_GEMs): Transport, periplasmatic
Organism: an organism or community that the file does not name
3 reactions and 3 genes.
The model file names no subsystems; reactions are grouped by the subsystem or pathway that their identifiers have in BiGG, VMH, KEGG or MetaCyc, so a group may be only a fragment of its pathway.

- H+ [compartment p] + Sodium [cytosol] <-> H+ [cytosol] + Sodium [compartment p]. sodium proton antiporter HNA is 11 periplasm, encoded by PP_1587 or PP_4974.
- Phenylacetic acid [extracellular space] <-> Phenylacetic acid [compartment p]. Phenylacetic acid transport via outer membrane porin, encoded by PP_3271.
- H+ [compartment p] + Uridine [compartment p] <-> H+ [cytosol] + Uridine [cytosol]. uridine transport in via proton symport reversible periplasm, no gene assigned.